Phenylalanine metabolism in an organism or community that the file does not name
Subsystem of myb71_corrected (jotech/gapseq), a genome-scale metabolic model of an organism or community that the file does not name. It holds 5 reactions and 10 genes.
The model file names no subsystems; reactions are grouped by the subsystem or pathway that their identifiers have in BiGG, VMH, KEGG or MetaCyc, so a group may be only a fragment of its pathway.

1. 2-phenylacetamide amidohydrolase, EC 3.5.1.4
   H2O + H+ + 2-Phenylacetamide -> NH3 + PACT  (cytosol_0)
   Genes: fig|6666666.289771.peg.2557

2. (S)-3-hydroxyacyl-CoA:NAD+ oxidoreductase, EC 1.1.1.157, 1.1.1.35
   NADH + 3-Oxoadipyl-CoA -> NAD + 4 H+ + (3S)-3-Hydroxyadipyl-CoA  (cytosol_0)
   Genes: (((fig|6666666.289771.peg.991) or (fig|6666666.289771.peg.4644) or (fig|6666666.289771.peg.4233) or (fig|6666666.289771.peg.3801)) and (fig|6666666.289771.peg.3801)) or ((fig|6666666.289771.peg.991) or (fig|6666666.289771.peg.4644) or (fig|6666666.289771.peg.3801) or (fig|6666666.289771.peg.4233))

3. L phenylalanine ammonia lyase trans cinnamate forming, EC 4.3.1.24, 4.3.1.25, 4.3.1.5
   L-Phenylalanine -> NH3 + (E)-Cinnamate  (cytosol_0)
   Genes: fig|6666666.289771.peg.2090

4. L-Phenylalanine:2-oxoglutarate aminotransferase, EC 2.6.1.1, 2.6.1.5, 2.6.1.57
   2-Oxoglutarate + L-Phenylalanine <-> L-Glutamate + Phenylpyruvate  (cytosol_0)
   Genes: ((fig|6666666.289771.peg.2597) or (fig|6666666.289771.peg.738) or (fig|6666666.289771.peg.5260)) and ((fig|6666666.289771.peg.2597) or (fig|6666666.289771.peg.738))

5. Phenylpyruvate:oxygen oxidoreductase (hydroxylating,decarboxylating), EC 1.13.11.27
   O2 + Phenylpyruvate -> CO2 + 2-Hydroxyphenylacetate  (cytosol_0)
   Genes: (fig|6666666.289771.peg.5006) or (fig|6666666.289771.peg.5006)